One subsystem of KBase model GCF_000344785.1, a genome-scale metabolic model of Corynebacterium callunae DSM 20147: 13 reactions and 9 genes.
The model file names no subsystems; reactions are grouped by the subsystem or pathway that their identifiers have in BiGG, VMH, KEGG or MetaCyc, so a group may be only a fragment of its pathway.

- L-Glutamine + Chorismate <-> L-Glutamate + ADC in the cytosol. chorismate:L-glutamine aminotransferase (EC 2.6.1.85), encoded by H924_RS04725 or H924_RS12840 or H924_RS04725. KEGG R01716.
- ATP + L-Glutamate + Dihydropteroate -> ADP + Phosphate + H+ + Dihydrofolate in the cytosol. 7,8-dihydropteroate:L-glutamate ligase (ADP-forming) (EC 6.3.2.12, 6.3.2.17), encoded by H924_RS10095. KEGG R02237.
- ATP + L-Glutamate + Tetrahydrofolate -> ADP + Phosphate + H+ + THF-L-glutamate in the cytosol. Tetrahydrofolate:L-glutamate gamma-ligase (ADP-forming) (EC 6.3.2.17), encoded by H924_RS10095. KEGG R00942.
- ADC -> Pyruvate + H+ + ABEE in the cytosol. 4-amino-4-deoxychorismate pyruvate-lyase (EC 4.1.3.38), encoded by H924_RS04730 and H924_RS10970. KEGG R05553.
- ABEE + 2-Amino-4-hydroxy-6-hydroxymethyl-7-8-dihydropteridinediphosphate -> PPi + H+ + Dihydropteroate in the cytosol. 2-amino-4-hydroxy-6-hydroxymethyl-7,8-dihydropteridine-diphosphate:4-aminobenzoate 2-amino-4-hydroxydihydropteridine-6-methenyltransferase (EC 2.5.1.15), encoded by H924_RS11435. KEGG R03067.
- ABEE + 6-hydroxymethyl dihydropterin <-> H2O + Dihydropteroate in the cytosol. 2-amino-4-hydroxy-6-hydroxymethyl-7,8-dihydropteridine:4-aminobenzoate 2-amino-4-hydroxydihydropteridine-6-methenyltransferase (EC 2.5.1.15), encoded by H924_RS11435. KEGG R03066.
- H2O + GTP -> Formamidopyrimidine nucleoside triphosphate in the cytosol. GTP 8,9-hydrolase (EC 3.5.4.16), encoded by H924_RS11440. KEGG R00428.
- H2O + Formamidopyrimidine nucleoside triphosphate <-> Formate + H+ + 2,5-Diaminopyrimidine nucleoside triphosphate in the cytosol. formamidopyrimidine nucleoside triphosphate amidohydrolase (EC 3.5.4.16), encoded by H924_RS11440. KEGG R05046.
- 2,5-Diaminopyrimidine nucleoside triphosphate <-> 2,5-Diamino-6-(5'-triphosphoryl-3',4'-trihydroxy-2'-oxopentyl)- amino-4-oxopyrimidine in the cytosol. 2,5-Diaminopyrimidine nucleoside triphosphate mutase (EC 3.5.4.16), encoded by H924_RS11440. KEGG R05048.
- 2,5-Diamino-6-(5'-triphosphoryl-3',4'-trihydroxy-2'-oxopentyl)- amino-4-oxopyrimidine -> H2O + 7,8-Dihydroneopterin 3'-triphosphate in the cytosol. 2-Amino-4-hydroxy-6-(erythro-1,2,3-trihydroxypropyl) dihydropteridine triphosphate hydrolase (EC 3.5.4.16), encoded by H924_RS11440. KEGG R04639.
- 3 H2O + 7,8-Dihydroneopterin 3'-triphosphate -> 3 Phosphate + 3 H+ + Dihydroneopterin in the cytosol. 2-Amino-4-hydroxy-6-(erythro-1,2,3-trihydroxypropyl) dihydropteridine triphosphate phosphohydrolase (alkaline optimum) (EC 3.1.3.1), no gene assigned. KEGG R04620.
- Dihydroneopterin <-> Glycolaldehyde + 6-hydroxymethyl dihydropterin in the cytosol. 2-amino-4-hydroxy-6-(D-erythro-1,2,3-trihydroxypropyl)-7,8-dihydropteridine glycolaldehyde-lyase (EC 4.1.2.25), encoded by H924_RS11430. KEGG R03504.
- ATP + 6-hydroxymethyl dihydropterin <-> AMP + H+ + 2-Amino-4-hydroxy-6-hydroxymethyl-7-8-dihydropteridinediphosphate in the cytosol. ATP:2-amino-4-hydroxy-6-hydroxymethyl-7,8-dihydropteridine 6'-pyrophosphotransferase (EC 2.7.6.3), encoded by H924_RS11425. KEGG R03503.

Genes: H924_RS11435, H924_RS11430, H924_RS11440, H924_RS11425, H924_RS04730, H924_RS10970, H924_RS04725, H924_RS12840, H924_RS10095

Subsystem: Folate biosynthesis